One subsystem of Prevotella_SEED_model (itsamit/BovineGut), a genome-scale metabolic model of an organism or community that the file does not name: 3 reactions and 4 genes.
The model file names no subsystems; reactions are grouped by the subsystem or pathway that their identifiers have in BiGG, VMH, KEGG or MetaCyc, so a group may be only a fragment of its pathway.

1. rxn07622, EC 3.7.1.-
   H2O + Dihydrophloroglucinol ⇌ H+ + 3-Hydroxy-5-oxohexanoate  (cytosol_0)
   Genes: fig|6666666.670881.peg.1149

2. 4-Nitrophenyl phosphate phosphohydrolase, EC 3.1.3.1, 3.1.3.2, 3.1.3.41
   H2O + 4-Nitrophenyl phosphate → Phosphate + PNP  (cytosol_0)
   Genes: fig|6666666.670881.peg.901 or fig|6666666.670881.peg.1812

3. 4 hydroxybenzoate carboxy lyase phenol forming, EC 4.1.1.61
   H+ + 4-Hydroxybenzoate ⇌ CO2 + Phenol  (cytosol_0)
   Genes: fig|6666666.670881.peg.1997

Subsystem: Aminobenzoate degradation